Organism: Saccharomyces cerevisiae S288C
Source: YMDB

Proteins
Probable 1-acyl-sn-glycerol-3-phosphate acyltransferase (SLC1, YDL052C, P33333); Glycerol-3-phosphate O-acyltransferase 1 (GPT1, YBL011W, P32784); Glycerol-3-phosphate O-acyltransferase 2 (GPT2, YKR067W, P36148); Lysophospholipid acyltransferase (ALE1, YOR175C, Q08548); CDP-diacylglycerol--glycerol-3-phosphate 3-phosphatidyltransferase (PGS1, YCL004W, P25578); Phosphatidate cytidylyltransferase (CDS1, YBR029C, P38221); Cardiolipin synthase (CRD1, YDL142C, Q07560); Lipase 5 (TGL5, YOR081C, Q12043); Lipase 4 (TGL4, YKR089C, P36165); Phosphatidylglycerophosphatase GEP4, mitochondrial (GEP4, YHR100C, P38812); Taz1p (N1NWI7); Cld1p (N1P9W4); Mitochondrial distribution and morphology protein 35 (MDM35, YKL053C-A, O60200); Mitochondrial distribution and morphology protein 10 (MDM10, YAL010C, P18409); Maintenance of mitochondrial morphology protein 1 (MMM1, YLL006W, P41800); Mitochondrial distribution and morphology protein 34 (MDM34, YGL219C, P53083); Phosphatidate cytidylyltransferase, mitochondrial (TAM41, YGR046W, P53230); Protein UPS1, mitochondrial (UPS1, YLR193C, Q05776); Lysophosphatidic acid:oleoyl-CoA acyltransferase 1 (LOA1, YPR139C, Q06508); Mitochondrial distribution and morphology protein 12 (MDM12, YOL009C, Q92328)

Metabolites
Coenzyme A; Glycerol 3-phosphate; Pyrophosphate; LPA(16:0/0:0); Cytidine triphosphate; Palmityl-CoA; Dihydroxyacetone phosphate; Cytidine monophosphate; NADPH; NADP; hexadec-2-enoyl-CoA; palmitoyl-CoA; hydron; water; phosphate; PA(16:0/16:1(9Z)); CL(14:1(9Z)/18:0/18:0/18:1(11Z)); 1-MLCL(0:0/16:0/16:0/16:0); 2-MLCL(16:0/16:0/16:0/0:0); CDP-DG(14:1(9Z)/18:0); CDP-DG(18:0/18:1(11Z)); PA(14:1(9Z)/18:0); PGP(14:1(9Z)/18:0); PG(14:1(9Z)/18:0); Glycerone phosphate

Reactions of these enzymes among the pathway's metabolites
1. PA(14:1(9Z)/18:0) + Hydrogen Ion + Cytidine triphosphate => Pyrophosphate + CDP-DG(14:1(9Z)/18:0); enzyme: Phosphatidate cytidylyltransferase (CDS1), Phosphatidate cytidylyltransferase, mitochondrial (TAM41)
2. CDP-DG(14:1(9Z)/18:0) + Glycerol 3-phosphate => PGP(14:1(9Z)/18:0) + Hydrogen Ion + Cytidine monophosphate; enzyme: CDP-diacylglycerol--glycerol-3-phosphate 3-phosphatidyltransferase (PGS1)
3. PGP(14:1(9Z)/18:0) + Water => Phosphate + PG(14:1(9Z)/18:0); enzyme: Phosphatidylglycerophosphatase GEP4, mitochondrial (GEP4)
4. PG(14:1(9Z)/18:0) + CDP-DG(18:0/18:1(11Z)) => Cytidine monophosphate + Hydrogen Ion + CL(14:1(9Z)/18:0/18:0/18:1(11Z)); enzyme: Cardiolipin synthase (CRD1)
5. CL(14:1(9Z)/18:0/18:0/18:1(11Z)) => 1-MLCL(0:0/16:0/16:0/16:0); enzyme: Cld1p (N1P9W4)
6. 2-MLCL(16:0/16:0/16:0/0:0) => CL(14:1(9Z)/18:0/18:0/18:1(11Z)); enzyme: Taz1p (N1NWI7)

Pathway: Cardiolipin Biosynthesis CL(14:1(9Z)/18:0/18:0/18:1(11Z)) (PW011270)